One subsystem of Path2Models BMID000000141297, a genome-scale metabolic model of Escherichia coli O26:H11 (strain 11368 / EHEC): 2 reactions and 5 genes.
The model assigns no subsystems; reactions are grouped by the KEGG pathway of their KEGG reaction, so a group may be only a fragment of its pathway. Arrows are two-way because the pipeline did not curate directions.

reaction | equation | compartment | EC | gene rule | PMID
(3S)-3-hydroxyacyl-CoA hydro-lyase | H2O + 2,3-didehydroadipoyl-CoA ⇌ 3-hydroxyadipyl-CoA | intracellular | 4.2.1.17 | ECO26_1997 or ECO26_3328 or ECO26_4741 | -
(S)-3-hydroxyacyl-CoA:NAD+ oxidoreductase | H(+) + NADH(2-) + 3-oxoadipyl-CoA(5-) ⇌ 3-hydroxyadipyl-CoA + NAD(+) | intracellular | 1.1.1.157, 1.1.1.35 | ECO26_1999 or ECO26_3328 or ECO26_4741 or MetaCyc_GCY7_2056_MONOMER | -

Subsystem: Caprolactam degradation